One subsystem of EMBL GEMs Blautia obeum ATCC 29174, a genome-scale metabolic model of Blautia obeum ATCC 29174: 5 reactions and 5 genes.
The model file names no subsystems; reactions are grouped by the subsystem or pathway that their identifiers have in BiGG, VMH, KEGG or MetaCyc, so a group may be only a fragment of its pathway.

1. Aminoacetone:oxygen oxidoreductase(deaminating)(flavin-containing), EC 1.4.3.6
   Aminoacetone + H2O + O2 → Hydrogen peroxide + Methylglyoxal + Ammonium  (cytosol)

2. Aldose reductase (methylglyoxal), EC 1.1.1.-
   H+ + Methylglyoxal + Nicotinamide adenine dinucleotide phosphate - reduced → Acetol + Nicotinamide adenine dinucleotide phosphate  (cytosol)
   Genes: NQ503_RS15550 [WP_005423269_1]

3. Lactoylglutathione lyase, EC 4.4.1.5
   Reduced glutathione + Methylglyoxal → (R)-S-Lactoylglutathione  (cytosol)
   Genes: gloA2 [WP_005423447_1] or NQ503_RS16540 [WP_005426079_1]

4. Hydroxyacylglutathione hydrolase, EC 3.1.2.6
   H2O + (R)-S-Lactoylglutathione → Reduced glutathione + H+ + D-Lactate  (cytosol)
   Genes: NQ503_RS06040 [WP_005426472_1]

5. Methylglyoxal synthase, EC 4.2.3.3
   Dihydroxyacetone phosphate → Methylglyoxal + Phosphate  (cytosol)
   Genes: NQ503_RS12220 [WP_044925642_1] (can also be spontaneous)

Subsystem: Methylglyoxal Metabolism